Result_S_aureus_iSB619 (ankueken/SCC): Riboflavin Metabolism
Organism: Staphylococcus aureus subsp. aureus N315
7 reactions and 4 genes.

1. 5-amino-6-(5-phosphoribosylamino)uracil reductase, EC 1.1.1.193
   5-Amino-6-(5'-phosphoribosylamino)uracil + H+ + NADPH => 5-Amino-6-(5'-phosphoribitylamino)uracil + NADP+  (cytosol)
   Genes: (SA1588) and (SA1586)

2. pyrimidine phosphatase, EC 3.1.3.-, 3.1.3.104
   5-Amino-6-(5'-phosphoribitylamino)uracil + H2O => 4-(1-D-Ribitylamino)-5-aminouracil + Phosphate  (cytosol)
   Genes: (SA1588) and (SA1586)

3. riboflavin synthase, EC 2.5.1.9
   4-(1-D-Ribitylamino)-5-aminouracil + 3,4-dihydroxy-2-butanone 4-phosphate => 6,7-Dimethyl-8-(1-D-ribityl)lumazine + 2 H2O + Phosphate  (cytosol)
   Genes: SA1588

4. riboflavin synthase, EC 2.5.1.9
   2 6,7-Dimethyl-8-(1-D-ribityl)lumazine => 4-(1-D-Ribitylamino)-5-aminouracil + Riboflavin  (cytosol)
   Genes: SA1586

5. riboflavin kinase, EC 2.7.1.26
   ATP + Riboflavin => ADP + FMN + H+  (cytosol)
   Genes: SA1115

6. FMN adenylyltransferase, EC 2.7.7.2
   ATP + FMN + H+ => FAD + Diphosphate  (cytosol)
   Genes: SA1115

7. GTP cyclohydrolase II, EC 3.5.4.25
   GTP + 3 H2O => 2,5-Diamino-6-hydroxy-4-(5'-phosphoribosylamino)-pyrimidine + Formate + 2 H+ + Diphosphate  (cytosol)
   Genes: SA1587